One subsystem of NT5068 (franciscozorrilla/melanie_screen_GEMs), a genome-scale metabolic model of an organism or community that the file does not name: 8 reactions and 17 genes.
The model file names no subsystems; reactions are grouped by the subsystem or pathway that their identifiers have in BiGG, VMH, KEGG or MetaCyc, so a group may be only a fragment of its pathway.

1. Glucose 6 phosphate isomerase, EC 5.3.1.9
   D-Glucose 6-phosphate <=> Beta D glucose 6 phosphate  (cytosol)
   Genes: NZ_CP019962_1_2902

2. Ribose-5-phosphate isomerase, EC 5.3.1.6
   Alpha-D-Ribose 5-phosphate <=> D-Ribulose 5-phosphate  (cytosol)
   Genes: NZ_CP019962_1_1194 or NZ_CP019962_1_401

3. Ribulose 5-phosphate 3-epimerase, EC 5.1.3.1
   D-Ribulose 5-phosphate <=> D-Xylulose 5-phosphate  (cytosol)
   Genes: NZ_CP019962_1_2179 or NZ_CP019962_1_3219 or NZ_CP019962_1_566 or NZ_CP019962_1_648

4. Transketolase, EC 2.2.1.1
   Alpha-D-Ribose 5-phosphate + D-Xylulose 5-phosphate <=> Glyceraldehyde 3-phosphate + Sedoheptulose 7-phosphate  (cytosol)
   Genes: NZ_CP019962_1_3110 or (NZ_CP019962_1_1209 and NZ_CP019962_1_1210) or (NZ_CP019962_1_1210 and NZ_CP019962_1_1388) or (NZ_CP019962_1_1388 and NZ_CP019962_1_1389)

5. Transaldolase, EC 2.2.1.2
   Glyceraldehyde 3-phosphate + Sedoheptulose 7-phosphate <=> D-Erythrose 4-phosphate + D-Fructose 6-phosphate  (cytosol)
   Genes: NZ_CP019962_1_1653

6. Sedoheptulose 1,7-bisphosphate D-glyceraldehyde-3-phosphate-lyase, EC 4.1.2.13
   Sedoheptulose 1,7-bisphosphate <=> Dihydroxyacetone phosphate + D-Erythrose 4-phosphate  (cytosol)
   Genes: NZ_CP019962_1_1391 or NZ_CP019962_1_1803 or NZ_CP019962_1_4090

7. Transketolase, EC 2.2.1.1
   D-Erythrose 4-phosphate + D-Xylulose 5-phosphate <=> D-Fructose 6-phosphate + Glyceraldehyde 3-phosphate  (cytosol)
   Genes: NZ_CP019962_1_3110 or (NZ_CP019962_1_1209 and NZ_CP019962_1_1210) or (NZ_CP019962_1_1210 and NZ_CP019962_1_1388) or (NZ_CP019962_1_1388 and NZ_CP019962_1_1389)

8. Phosphofructokinase (s7p), EC 2.7.1.11
   ATP + Sedoheptulose 7-phosphate => ADP + H+ + Sedoheptulose 1,7-bisphosphate  (cytosol)
   Genes: NZ_CP019962_1_2779

Genes: NZ_CP019962_1_1391, NZ_CP019962_1_1803, NZ_CP019962_1_4090, NZ_CP019962_1_2902, NZ_CP019962_1_2779, NZ_CP019962_1_2179, NZ_CP019962_1_3219, NZ_CP019962_1_566, NZ_CP019962_1_648, NZ_CP019962_1_1194, NZ_CP019962_1_401, NZ_CP019962_1_1653, NZ_CP019962_1_3110, NZ_CP019962_1_1209, NZ_CP019962_1_1210, NZ_CP019962_1_1388, NZ_CP019962_1_1389

Subsystem: Pentose phosphate pathway